S18_minglc_871_04-11-2021 (andreas-wagner-uzh/community-assembly-2022): Lysine biosynthesis
Organism: an organism or community that the file does not name
5 reactions.
The model file names no subsystems; reactions are grouped by the subsystem or pathway that their identifiers have in BiGG, VMH, KEGG or MetaCyc, so a group may be only a fragment of its pathway.

reaction | equation | compartment | EC | gene rule | PMID
N6-(L-1,3-Dicarboxypropyl)-L-lysine:NAD+ oxidoreductase | NADH + 2-Oxoglutarate + L-Lysine + H+ -> H2O + NAD + Saccharopine | cytosol | - | - | -
L-2-Aminoadipate:2-oxoglutarate aminotransferase | 2-Oxoglutarate + L-2-Aminoadipate <-> L-Glutamate + 2-Oxoadipate | cytosol | - | - | -
LL-2,6-diaminoheptanedioate:2-oxoglutarate aminotransferase | 2-Oxoglutarate + 26dap-LL <-> H2O + L-Glutamate + thdp | cytosol | - | - | -
Acetyl-L,L-diaminopimelate aminotransferase | L-Glutamate + L-2-Acetamido-6-oxopimelate -> 2-Oxoglutarate + N-acetyl-LL-2,6-diaminopimelate | cytosol | - | - | -
N6-Acetyl-LL-2,6-diaminoheptanedioate amidohydrolase | H2O + N-acetyl-LL-2,6-diaminopimelate <-> Acetate + 26dap-LL | cytosol | - | - | -